One subsystem of SRR9221926.asm1 (Gibbons-Lab/2021_microbiome_course_data), a genome-scale metabolic model of an organism or community that the file does not name: 48 reactions and 31 genes.
The model file names no subsystems; reactions are grouped by the subsystem or pathway that their identifiers have in BiGG, VMH, KEGG or MetaCyc, so a group may be only a fragment of its pathway.

1. L arabinitol transport via passive diffusion
   L Arabinitol [extracellular space] <=> L Arabinitol [cytosol]

2. 4 aminobutyrate reversible transport in via proton symport
   4-Aminobutanoate [extracellular space] + H+ [extracellular space] => 4-Aminobutanoate [cytosol] + H+ [cytosol]
   Genes: k141_2362_37

3. Acetaldehyde reversible transport
   Acetaldehyde [extracellular space] <=> Acetaldehyde [cytosol]
   Genes: none (spontaneous)

4. N-acetyl-D-mannosamine transport via PTS
   N-Acetyl-D-mannosamine [extracellular space] + Phosphoenolpyruvate [cytosol] => N-Acetyl-D-mannosamine 6-phosphate [cytosol] + Pyruvate [cytosol]
   Genes: k141_2350_125

5. 2 oxoglutarate reversible transport via symport
   2-Oxoglutarate [extracellular space] + H+ [extracellular space] => 2-Oxoglutarate [cytosol] + H+ [cytosol]
   Genes: k141_623_142

6. L alanine reversible transport via proton symport
   L-Alanine [extracellular space] + H+ [extracellular space] => L-Alanine [cytosol] + H+ [cytosol]
   Genes: k141_2350_156 or k141_2350_47 or k141_2362_37

7. Alanine-Sodium symporter
   L-Alanine [extracellular space] + Sodium [extracellular space] => L-Alanine [cytosol] + Sodium [cytosol]
   Genes: k141_2350_156 or k141_2350_47

8. L arganine reversible transport via proton symport
   L-Arginine [extracellular space] + H+ [extracellular space] => L-Arginine [cytosol] + H+ [cytosol]
   Genes: k141_2362_37 or k141_623_537

9. ARGtiDF
   L-Arginine [extracellular space] <=> L-Arginine [cytosol]
   Genes: k141_623_537

10. Biotin uptake
   Biotin [extracellular space] + H+ [extracellular space] => Biotin [cytosol] + H+ [cytosol]
   Genes: k141_782_206

11. Benzoate transport (diffusion)
   Benzoate [extracellular space] <=> Benzoate [cytosol]
   Genes: none (spontaneous)

12. CO2 transporter via diffusion
   CO2 [extracellular space] <=> CO2 [cytosol]
   Genes: none (spontaneous)

13. L cysteine reversible transport via proton symport
   L-Cysteine [extracellular space] + H+ [extracellular space] => L-Cysteine [cytosol] + H+ [cytosol]
   Genes: k141_2350_26 or k141_2362_37

14. Deoxyribose transport via ABC system
   ATP [cytosol] + Deoxyribose [extracellular space] + H2O [cytosol] => ADP [cytosol] + Deoxyribose [cytosol] + H+ [cytosol] + Phosphate [cytosol]
   Genes: k141_782_61 or (k141_782_58 and k141_782_59 and k141_782_60 and k141_782_61)

15. D lactate transport via proton symport
   H+ [extracellular space] + D-Lactate [extracellular space] => H+ [cytosol] + D-Lactate [cytosol]
   Genes: k141_2350_102

16. Iron  II  transport
   Fe2+ [extracellular space] => Fe2+ [cytosol]
   Genes: k141_2350_45 or k141_2395_50 or k141_623_31 or k141_623_32

17. Transport of N-Formimidoyl-L-Glutamate
   N-Formimidoyl-L-glutamate [cytosol] <=> N-Formimidoyl-L-glutamate [extracellular space]

18. Fructose transport via PEP:Pyr PTS (f6p generating)
   D-Fructose [extracellular space] + Phosphoenolpyruvate [cytosol] => D-Fructose 6-phosphate [cytosol] + Pyruvate [cytosol]
   Genes: k141_2350_121 or (k141_623_741 and k141_623_742)

19. Fumarate transport via proton symport (2 H)
   Fumarate [extracellular space] + 2 H+ [extracellular space] => Fumarate [cytosol] + 2 H+ [cytosol]
   Genes: k141_2350_26

20. L glutamine reversible transport via proton symport
   L-Glutamine [extracellular space] + H+ [extracellular space] => L-Glutamine [cytosol] + H+ [cytosol]
   Genes: k141_2362_37

21. Glyceraldehyde facilitated diffusion
   D-Glyceraldehyde [extracellular space] <=> D-Glyceraldehyde [cytosol]
   Genes: k141_2350_85

22. Glycolate transport via proton symport, reversible
   Glycolate [extracellular space] + H+ [extracellular space] => Glycolate [cytosol] + H+ [cytosol]
   Genes: k141_2350_102

23. Glycerol transport via channel
   Glycerol [cytosol] <=> Glycerol [extracellular space]
   Genes: k141_2350_85

24. Glycine reversible transport via proton symport
   Glycine [extracellular space] + H+ [extracellular space] => Glycine [cytosol] + H+ [cytosol]
   Genes: k141_2350_156 or k141_2350_47 or k141_2362_37

25. Guanine reversible transport via proton symport
   Guanine [extracellular space] + H+ [extracellular space] => Guanine [cytosol] + H+ [cytosol]
   Genes: k141_2350_51

26. H2O transport via diffusion
   H2O [extracellular space] <=> H2O [cytosol]
   Genes: k141_2350_85 (can also be spontaneous)

27. Hypoxanthine reversible transport via proton symport
   H+ [extracellular space] + Hypoxanthine [extracellular space] => H+ [cytosol] + Hypoxanthine [cytosol]
   Genes: k141_2350_51

28. Potassium reversible transport  via proton symport
   H+ [extracellular space] + Potassium [extracellular space] => H+ [cytosol] + Potassium [cytosol]
   Genes: k141_623_731 or (k141_623_730 and k141_623_731)

29. L lysine reversible transport via proton symport
   H+ [extracellular space] + L-Lysine [extracellular space] => H+ [cytosol] + L-Lysine [cytosol]
   Genes: k141_2362_37

30. LYStiDF
   L-Lysine [extracellular space] <=> L-Lysine [cytosol]
   Genes: k141_2362_37 or k141_623_537

31. L lactate reversible transport via proton symport
   H+ [extracellular space] + L-Lactate [extracellular space] => H+ [cytosol] + L-Lactate [cytosol]
   Genes: k141_2350_102

32. Malate transport via proton symport (2 H)
   2 H+ [extracellular space] + L-Malate [extracellular space] => 2 H+ [cytosol] + L-Malate [cytosol]
   Genes: k141_2350_26

33. L methionine reversible transport via proton symport
   H+ [extracellular space] + L-Methionine [extracellular space] => H+ [cytosol] + L-Methionine [cytosol]
   Genes: k141_2362_37

34. Sodium proton antiporter  HNA is 11
   H+ [extracellular space] + Sodium [cytosol] => H+ [cytosol] + Sodium [extracellular space]
   Genes: k141_2350_123 or k141_623_3

35. NO transport (diffusion)
   Nitric oxide [extracellular space] <=> Nitric oxide [cytosol]

36. Ornithine transport via diffusion
   Ornithine [extracellular space] <=> Ornithine [cytosol]
   Genes: k141_623_537

37. Orntithine reversible transport in via proton symport
   H+ [extracellular space] + Ornithine [extracellular space] => H+ [cytosol] + Ornithine [cytosol]
   Genes: k141_2362_37

38. Phenylacetaldehyde transport  extracellular
   Phenylacetaldehyde [cytosol] <=> Phenylacetaldehyde [extracellular space]

39. Heme transport
   Protoheme [extracellular space] <=> Protoheme [cytosol]

40. Phosphate reversible transport via symport
   H+ [extracellular space] + Phosphate [extracellular space] => H+ [cytosol] + Phosphate [cytosol]
   Genes: k141_623_748

41. L proline reversible transport via proton symport
   H+ [extracellular space] + L-Proline [extracellular space] => H+ [cytosol] + L-Proline [cytosol]
   Genes: k141_1210_3 or k141_2350_47 or k141_2362_37 or k141_707_22

42. Na+/Proline-L symporter
   Sodium [extracellular space] + L-Proline [extracellular space] => Sodium [cytosol] + L-Proline [cytosol]
   Genes: k141_707_22

43. Pyridoxine transport via diffusion
   Pyridoxine [extracellular space] <=> Pyridoxine [cytosol]

44. Spermidine transport in via proton antiport
   H+ [extracellular space] + Spermidine [cytosol] => H+ [cytosol] + Spermidine [extracellular space]

45. Succinate transport via proton symport
   H+ [extracellular space] + Succinate [extracellular space] => H+ [cytosol] + Succinate [cytosol]
   Genes: k141_2350_26 or k141_623_142 or k141_782_172

46. Uracil transport via facilated diffusion
   Uracil [extracellular space] <=> Uracil [cytosol]
   Genes: k141_782_282

47. Urea transport via facilitate diffusion
   Urea [extracellular space] <=> Urea [cytosol]
   Genes: k141_2350_85

48. D xylose reversible transport
   D-Xylose [extracellular space] <=> D-Xylose [cytosol]

Genes: k141_2362_37, k141_2350_125, k141_623_142, k141_2350_156, k141_2350_47, k141_623_537, k141_782_206, k141_2350_26, k141_782_61, k141_782_58, k141_782_59, k141_782_60, k141_2350_102, k141_2350_45, k141_2395_50, k141_623_31, k141_623_32, k141_2350_121, k141_623_741, k141_623_742, k141_2350_85, k141_2350_51, k141_623_731, k141_623_730, k141_2350_123, k141_623_3, k141_623_748, k141_1210_3, k141_707_22, k141_782_172, k141_782_282

Subsystem: Transport, extracellular